Path2Models BMID000000142616: Galactose metabolism
Organism: Saccharothrix espanaensis (strain ATCC 51144 / DSM 44229 / JCM 9112 / NBRC 15066 / NRRL 15764)
12 reactions and 14 genes.
The model assigns no subsystems; reactions are grouped by the KEGG pathway of their KEGG reaction, so a group may be only a fragment of its pathway. Arrows are two-way because the pipeline did not curate directions.

reaction | equation | compartment | EC | gene rule | PMID
ATP:alpha-D-glucose 6-phosphotransferase | H(+) + alpha-D-glucose 6-phosphate(2-) + ADP <-> ATP + alpha-D-glucose | intracellular | 2.7.1.1, 2.7.1.2 | BN6_16430 or BN6_83080 or BN6_83950 or BN6_17940 | -
alpha-D-Glucose 6-phosphate phosphohydrolase | H2O + alpha-D-glucose 6-phosphate(2-) <-> phosphate + alpha-D-glucose | intracellular | 3.1.3.9 | BN6_16430 or BN6_17940 or BN6_83080 or BN6_83950 | -
UTP:alpha-D-glucose-1-phosphate uridylyltransferase | H(+) + diphosphate(3-) + UDP-D-glucose(2-) <-> H(+) + UTP (3-) + alpha-D-glucose 1-phosphate(2-) | intracellular | 2.7.7.9 | BN6_06770 | -
UDP-glucose:alpha-D-galactose-1-phosphate uridylyltransferase | alpha-D-galactose 1-phosphate(2-) + UDP-D-glucose(2-) <-> alpha-D-glucose 1-phosphate(2-) + UDP-alpha-D-galactose | intracellular | 2.7.7.12 | BN6_06630 | -
UDP-glucose 4-epimerase | UDP-D-glucose(2-) <-> UDP-alpha-D-galactose | intracellular | 5.1.3.2 | BN6_02100 or BN6_17360 or BN6_25270 or BN6_80970 | -
UTP:alpha-D-galactose-1-phosphate uridylyltransferase | H(+) + diphosphate(3-) + UDP-alpha-D-galactose <-> H(+) + UTP (3-) + alpha-D-galactose 1-phosphate(2-) | intracellular | 2.7.7.10 | BN6_06630 | -
ATP:D-galactose 1-phosphotransferase | H(+) + alpha-D-galactose 1-phosphate(2-) + ADP <-> ATP + D-galactopyranose | intracellular | 2.7.1.6 | BN6_17370 | -
UTP:D-Tagatose 6-phosphate 1-phosphotransferase | 2 H(+) + D-tagatose 1,6-bisphosphate + UDP <-> UTP (3-) + D-tagatofuranose 6-phosphate(2-) | intracellular | 2.7.1.11 | BN6_16470 | -
ATP:D-tagatose-6-phosphate 1-phosphotransferase | H(+) + D-tagatose 1,6-bisphosphate + ADP <-> ATP + D-tagatofuranose 6-phosphate(2-) | intracellular | 2.7.1.11, 2.7.1.144, 2.7.1.145, 2.7.1.56 | BN6_16470 | -
CTP:D-Tagatose 6-phosphate 1-phosphotransferase | 2 H(+) + D-tagatose 1,6-bisphosphate + CDP <-> CTP(3-) + D-tagatofuranose 6-phosphate(2-) | intracellular | 2.7.1.11 | BN6_16470 | -
ITP:D-Tagatose 6-phosphate 1-phosphotransferase | 2 H(+) + D-tagatose 1,6-bisphosphate + IDP <-> ITP(3-) + D-tagatofuranose 6-phosphate(2-) | intracellular | 2.7.1.11 | BN6_16470 | -
sucrose glucohydrolase | sucrose + H2O <-> beta-D-fructofuranose + D-glucopyranose | intracellular | 3.2.1.10, 3.2.1.20, 3.2.1.26, 3.2.1.48 | BN6_13320 or BN6_23950 | -

Genes: BN6_16430, BN6_83080, BN6_83950, BN6_17940, BN6_06770, BN6_16470, BN6_13320, BN6_23950, BN6_02100, BN6_17360, BN6_25270, BN6_80970, BN6_06630, BN6_17370